One subsystem of Lactobacillus manihotivorans DSM 13343 = JCM 12514 (Tjmoutinho/Lactobacillus), a genome-scale metabolic model of Lacticaseibacillus manihotivorans DSM 13343 = JCM 12514: 13 reactions and 15 genes.
The model file names no subsystems; reactions are grouped by the subsystem or pathway that their identifiers have in BiGG, VMH, KEGG or MetaCyc, so a group may be only a fragment of its pathway.

reaction | equation | compartment | EC | gene rule | PMID
Succinate-semialdehyde:NADP+ oxidoreductase | H2O + NADP + 4-Oxobutanoate -> NADPH + Succinate + 2 H+ | cytosol | 1.2.1.16, 1.2.1.79 | 1423769_._4_._peg_._3163 | -
N-Acetyl-L-aspartate amidohydrolase | H2O + N-Acetyl-L-aspartate <-> Acetate + L-Aspartate | cytosol | 3.5.1.15 | 1423769_._4_._peg_._1138 | -
L-aspartate:L-glutamine amido-ligase (AMP-forming) | H2O + ATP + L-Aspartate + L-Glutamine -> PPi + AMP + L-Glutamate + 2 H+ + L-Asparagine | cytosol | 6.3.5.4 | 1423769_._4_._peg_._1589 | -
L-Glutamate:ammonia ligase (ADP-forming) | ATP + NH3 + L-Glutamate -> ADP + Phosphate + L-Glutamine + H+ | cytosol | 6.3.1.2 | 1423769_._4_._peg_._1426 | -
L-Glutamate:NADP+ oxidoreductase (transaminating) | NADP + 2 L-Glutamate <-> NADPH + 2-Oxoglutarate + L-Glutamine + H+ | cytosol | 1.4.1.13 | 1423769_._4_._peg_._1774 and 1423769_._4_._peg_._1775 | -
L-Glutamate:NADP+ oxidoreductase (deaminating) | H2O + NADP + L-Glutamate <-> NADPH + NH3 + 2-Oxoglutarate + H+ | cytosol | 1.4.1.3, 1.4.1.4 | 1423769_._4_._peg_._2256 | -
L-Aspartate:2-oxoglutarate aminotransferase | 2-Oxoglutarate + L-Aspartate <-> L-Glutamate + Oxaloacetate | cytosol | 2.6.1.1 | 1423769_._4_._peg_._181 or 1423769_._4_._peg_._2159 or 1423769_._4_._peg_._2638 | -
L-Asparagine amidohydrolase | H2O + L-Asparagine -> NH3 + L-Aspartate | cytosol | 3.5.1.1, 3.5.1.38 | 1423769_._4_._peg_._2689 | -
L-Aspartate:ammonia ligase (AMP-forming) | ATP + NH3 + L-Aspartate -> PPi + AMP + 2 H+ + L-Asparagine | cytosol | 6.3.1.1, 6.3.5.4 | 1423769_._4_._peg_._3101 | -
L-Citrulline:L-aspartate ligase (AMP-forming) | ATP + L-Aspartate + Citrulline <-> PPi + AMP + 2 H+ + L-Argininosuccinate | cytosol | 6.3.4.5 | 1423769_._4_._peg_._2844 | -
2-(Nomega-L-arginino)succinate arginine-lyase (fumarate-forming) | L-Argininosuccinate <-> L-Arginine + Fumarate | cytosol | 4.3.2.1 | 1423769_._4_._peg_._2845 | -
Succinate-semialdehyde:NAD+ oxidoreductase | H2O + NAD + 4-Oxobutanoate -> NADH + Succinate + 2 H+ | cytosol | 1.2.1.16, 1.2.1.24 | 1423769_._4_._peg_._3163 | -
Carbon-dioxide:ammonia ligase (ADP-forming,carbamate-phosphorylating) | H2O + 2 ATP + CO2 + NH3 <-> 2 ADP + Phosphate + 3 H+ + Carbamoylphosphate | cytosol | 6.3.4.16, 6.3.4.16- | 1423769_._4_._peg_._1186 | -

Genes: 1423769_._4_._peg_._3163, 1423769_._4_._peg_._1589, 1423769_._4_._peg_._2845, 1423769_._4_._peg_._1138, 1423769_._4_._peg_._3101, 1423769_._4_._peg_._1426, 1423769_._4_._peg_._1186, 1423769_._4_._peg_._2256, 1423769_._4_._peg_._181, 1423769_._4_._peg_._2159, 1423769_._4_._peg_._2638, 1423769_._4_._peg_._2844, 1423769_._4_._peg_._1774, 1423769_._4_._peg_._1775, 1423769_._4_._peg_._2689

Subsystem: Alanine, aspartate and glutamate metabolism